AGORA2 Escherichia coli O111 H11 str CFSAN001630: Folate metabolism
Organism: Escherichia coli O111 H11 str CFSAN001630
24 reactions and 20 genes.

- chorismate + L-glutamine → 4-amino-4-deoxychorismate + L-glutamate in the cytosol. 4-amino-4-deoxychorismate synthase (EC 2.6.1.85), encoded by 1232151.3.520_22.peg or 1232151.3.5733_21.peg.
- 4-amino-4-deoxychorismate → 4-Aminobenzoate + H+ + Pyruvate in the cytosol. 4-aminobenzoate synthase (EC 4.1.3.38), encoded by 1232151.3.69.peg.
- 2-Amino-4-hydroxy-6-hydroxymethyl-7,8-dihydropteridine + 4-Aminobenzoate → Dihydropteroate + H2O in the cytosol. dihydropteroate synthase (EC 2.5.1.15), encoded by CFSAN001630_RS15080.
- ATP + Dihydropteroate + L-glutamate → ADP + 7,8-Dihydrofolate + H+ + phosphate in the cytosol. dihydrofolate synthase (EC 6.3.2.12), encoded by 1232151.3.3465_11_19.peg.
- 7,8-Dihydrofolate + NADP+ ⇌ Folate + NADPH in the cytosol. dihydrofolate reductase (EC 1.5.1.3), encoded by CFSAN001630_RS22000 or (CFSAN001630_RS10440 or CFSAN001630_RS24080).
- 7,8-Dihydrofolate + H+ + NADPH ⇌ NADP+ + 5,6,7,8-Tetrahydrofolate in the cytosol. Dihydrofolate Reductase (EC 1.5.1.3), encoded by 1232151.3.4689_12.peg.
- ATP + L-glutamate + 5,6,7,8-Tetrahydrofolate → ADP + H+ + phosphate + Tetrahydrofolyl-[Glu](2) in the cytosol. TetrahydrofolateL-glutamate gamma-ligase (ADP-forming) (EC 6.3.2.17), encoded by 1232151.3.3465_11_19.peg.
- 2-Amino-4-hydroxy-6-hydroxymethyl-7,8-dihydropteridine diphosphate + 4-Aminobenzoate → Dihydropteroate + Diphosphate in the cytosol. dihydropteroate synthase (EC 2.5.1.15), encoded by 1232151.3.2944.peg.
- 10-Formyltetrahydrofolate + ATP + 4 L-glutamate → 10-formyltetrahydrofolate-[Glu](5) + ADP + 3 H2O + H+ + phosphate in the cytosol. Folylpolyglutamate Synthetase (10Fthf) (EC 6.3.2.17), encoded by CFSAN001630_RS17755 and CFSAN001630_RS17755.
- 7,8-dihydroneopterin 3-triphosphate(4-) + 3 H2O → Dihydroneopterin + 2 H+ + 3 phosphate in the cytosol. alkaline phosphatase (Dihydroneopterin) (EC 3.1.3.1), encoded by CFSAN001630_RS28590.
- Dihydroneopterin → 2-Amino-4-hydroxy-6-hydroxymethyl-7,8-dihydropteridine + glycolaldehyde in the cytosol. dihydroneopterin aldolase (EC 4.1.2.25), encoded by 1232151.3.1246_7.peg.
- 2-Amino-4-hydroxy-6-hydroxymethyl-7,8-dihydropteridine + ATP → 2-Amino-4-hydroxy-6-hydroxymethyl-7,8-dihydropteridine diphosphate + AMP + H+ in the cytosol. 2-amino-4-hydroxy-6-hydroxymethyldihydropteridine diphosphokinase (EC 2.7.6.3), encoded by 1232151.3.850.peg.
- meso-2,6-Diaminoheptanedioate + H2O + NADP+ ⇌ H+ + L-2-Amino-6-oxopimelate + NADPH + Ammonium in the cytosol. Meso-diaminopimelate D-dehydrogenase (EC 1.4.1.16), encoded by 1232151.3.4780.peg.
- 7,8-dihydroneopterin 3-triphosphate(4-) + H2O → Dihydroneopterin monophosphate + H+ + Diphosphate in the cytosol. Dihydroneopterin triphosphate pyrophosphatase (EC 3.6.1.-), no gene assigned.
- Dihydroneopterin monophosphate + H2O → Dihydroneopterin + phosphate in the cytosol. Dihydroneopterin monophosphate dephosphorylase (EC 3.6.1.-), no gene assigned.
- 5-formyltetrahydrofolate(2-) + ATP → ADP + 5,10-Methenyltetrahydrofolate + phosphate in the cytosol. 5-Formethyltetrahydrofolate Cyclo-Ligase (EC 6.3.3.2), encoded by CFSAN001630_RS07990.
- H2O + 5,10-Methenyltetrahydrofolate ⇌ 10-Formyltetrahydrofolate + H+ in the cytosol. Methenyltetrahydrofolate Cyclohydrolase (EC 3.5.4.9), encoded by CFSAN001630_RS01935 and CFSAN001630_RS01935.
- 10-Formyltetrahydrofolate + H2O → Formate + H+ + 5,6,7,8-Tetrahydrofolate in the cytosol. formyltetrahydrofolate deformylase (EC 3.5.1.10), encoded by CFSAN001630_RS11215.
- 5,10-Methylenetetrahydrofolate + NADP+ ⇌ 5,10-Methenyltetrahydrofolate + NADPH in the cytosol. Methylenetetrahydrofolate Dehydrogenase (NADP) (EC 1.5.1.5), encoded by CFSAN001630_RS01935 and CFSAN001630_RS01935.
- 5-Methyltetrahydrofolate + NADP+ ⇌ 2 H+ + 5,10-Methylenetetrahydrofolate + NADPH in the cytosol. methylenetetrahydrofolate reductase NADPH2 (EC 1.5.1.20), encoded by CFSAN001630_RS05420.
- GTP + H2O → Formamidopyrimidine nucleoside triphosphate in the cytosol. GTP 7, 8-8, 9-Dihydrolase (EC 3.5.4.16), encoded by CFSAN001630_RS16355.
- Formamidopyrimidine nucleoside triphosphate + H2O → 2,5-Diaminopyrimidine nucleoside triphosphate + Formate + H+ in the cytosol. Formamidopyrimidine Nucleoside Triphosphate 7, 8-8, 9-Dihydrolase (EC 3.5.4.16), encoded by CFSAN001630_RS16355.
- 2,5-Diaminopyrimidine nucleoside triphosphate → 2,5-Diamino-6-(5-triphosphoryl-3,4-trihydroxy-2-oxopentyl)- amino-4-oxopyrimidine in the cytosol. GTP 7, 8-8, 9-Dihydrolase (EC 3.5.4.16), encoded by CFSAN001630_RS16355.
- 7,8-dihydroneopterin 3-triphosphate(4-) + H2O → 2,5-Diamino-6-(5-triphosphoryl-3,4-trihydroxy-2-oxopentyl)- amino-4-oxopyrimidine in the cytosol. 2-Amino-4-Hydroxy-6- (Erythro-1, 2, 3-Trihydroxypropyl) Dihydropteridine Triphosphate 7, 8-8, 9-Dihydrolase (EC 3.5.4.16), encoded by CFSAN001630_RS16355.

Genes: 1232151.3.69.peg, 1232151.3.520_22.peg, 1232151.3.5733_21.peg, CFSAN001630_RS28590, 1232151.3.4780.peg, CFSAN001630_RS22000, CFSAN001630_RS10440, CFSAN001630_RS24080, 1232151.3.4689_12.peg, 1232151.3.3465_11_19.peg, 1232151.3.1246_7.peg, CFSAN001630_RS15080, 1232151.3.2944.peg, CFSAN001630_RS17755, CFSAN001630_RS07990, CFSAN001630_RS11215, 1232151.3.850.peg, CFSAN001630_RS05420, CFSAN001630_RS01935, CFSAN001630_RS16355